Bordetella_SEED_model (SystemsBioinformatics/pub-data): Pyruvate metabolism
Organism: an organism or community that the file does not name
10 reactions and 13 genes.
The model file names no subsystems; reactions are grouped by the subsystem or pathway that their identifiers have in BiGG, VMH, KEGG or MetaCyc, so a group may be only a fragment of its pathway.

1. phosphate oxaloacetate carboxy lyase adding phosphatephosphoenolpyruvate forming (R_rxn00251_c0), EC 4.1.1.31
   H+ + Phosphate + Oxaloacetate ⇌ H2O + CO2 + Phosphoenolpyruvate  (cytosol_0)
   Genes: BP0215
   Note: PROTEIN_ASSOCIATION:BP0215

2. S lactaldehyde NAD plus oxidoreductase (R_rxn01053_c0), EC 1.2.1.-, 1.2.1.21, 1.2.1.22
   H2O + NAD + L-Lactaldehyde ⇌ 2 H+ + NADH + L-Lactate  (cytosol_0)
   Genes: BP0207
   Note: PROTEIN_ASSOCIATION:BP0207

3. S Lactate ferricytochrome c 2 oxidoreductase (R_rxn00145_c0), EC 1.1.2.3
   L-Lactate + 2 Cytochrome c3+ ⇌ 2 H+ + Pyruvate + 2 Cytochrome c2+  (cytosol_0)
   Genes: BP1669 or BP1293 or BP0484
   Note: PROTEIN_ASSOCIATION:(BP1669 or BP1293 or BP0484)

4. Lactate ferricytochrome c 2 oxidoreductase (R_rxn00146_c0), EC 1.1.2.4
   2 Cytochrome c3+ + D-Lactate ⇌ 2 H+ + Pyruvate + 2 Cytochrome c2+  (cytosol_0)
   Genes: BP0651
   Note: PROTEIN_ASSOCIATION:BP0651

5. ATP pyruvate water phosphotransferase (R_rxn00147_c0), EC 2.7.9.2
   ATP + H2O + Pyruvate → 3 H+ + Phosphate + AMP + Phosphoenolpyruvate  (cytosol_0)
   Genes: BP1436
   Note: PROTEIN_ASSOCIATION:BP1436

6. Lactate NAD plus oxidoreductase (R_rxn00500_c0), EC 1.1.1.28
   NAD + D-Lactate ⇌ H+ + NADH + Pyruvate  (cytosol_0)
   Genes: BP0651 or BP0651
   Note: PROTEIN_ASSOCIATION:(BP0651 or BP0651)

7. S Lactoylglutathione hydrolase (R_rxn01274_c0), EC 3.1.2.6
   H2O + (R)-S-Lactoylglutathione → H+ + GSH + D-Lactate  (cytosol_0)
   Genes: BP3213
   Note: PROTEIN_ASSOCIATION:BP3213

8. S Lactoylglutathione methylglyoxal lyase isomerizing (R_rxn01834_c0), EC 4.4.1.5
   (R)-S-Lactoylglutathione ⇌ GSH + 2-Oxopropanal  (cytosol_0)
   Genes: BP0038
   Note: PROTEIN_ASSOCIATION:BP0038

9. acetyl CoA glyoxylate C acetyltransferase thioester hydrolysing carboxymethyl forming (R_rxn00330_c0), EC 2.3.3.9, 4.1.3.2
   H2O + Acetyl-CoA + Glyoxalate → H+ + CoA + L-Malate  (cytosol_0)
   Genes: BP3680
   Note: PROTEIN_ASSOCIATION:BP3680

10. S Malate NADP plus oxidoreductaseoxaloacetate decarboxylating (R_rxn00161_c0), EC 1.1.1.40
   NADP + L-Malate → NADPH + CO2 + Pyruvate  (cytosol_0)
   Genes: BP1120 or BP1064 or BP3456
   Note: PROTEIN_ASSOCIATION:(BP1120 or BP1064 or BP3456)